A KEGG organism pathway
Organism: Anaplasma marginale Gypsy Plains (Prokaryotes > Bacteria > Alphaproteobacteria > Anaplasma)
The steps and any description are KEGG's general ones. This genome's genes are matched to them by orthology.

[Reaction sequence 1]
Step 1: Phosphatidate => CDP-diacylglycerol. CTP + Phosphatidate <=> Diphosphate + CDP-diacylglycerol (R01799, EC 2.7.7.41). Catalysed by phosphatidate cytidylyltransferase: U128_00480.
Step 2: CDP-diacylglycerol => Phosphatidylserine. CDP-diacylglycerol + L-Serine <=> CMP + Phosphatidylserine (R01800, EC 2.7.8.8). Catalysed by CDP-diacylglycerol---serine O-phosphatidyltransferase: U128_01770.
Step 3: Phosphatidylserine => Phosphatidylethanolamine. Phosphatidylserine <=> Phosphatidylethanolamine + CO2 (R02055, EC 4.1.1.65). Catalysed by phosphatidylserine decarboxylase: U128_01775.

[Further reactions]
1-Acyl-sn-glycerol 3-phosphate => Phosphatidate. Phosphatidate + CoA <=> 1-Acyl-sn-glycerol 3-phosphate + Acyl-CoA (R02241, EC 2.3.1.51). Catalysed by 1-acyl-sn-glycerol-3-phosphate acyltransferase: U128_04825.
Glycerone phosphate => sn-Glycerol 1-phosphate. sn-Glycerol 1-phosphate + NAD+ <=> Glycerone phosphate + NADH + H+ (R05679, EC 1.1.1.261). Catalysed by glycerol-1-phosphate dehydrogenase [NAD(P)+]: U128_04320.
Glycerone phosphate => sn-Glycerol 1-phosphate. sn-Glycerol 1-phosphate + NADP+ <=> Glycerone phosphate + NADPH + H+ (R05680, EC 1.1.1.261). Catalysed by glycerol-1-phosphate dehydrogenase [NAD(P)+]: U128_04320.
sn-Glycerol 3-phosphate => 1-Acyl-sn-glycerol 3-phosphate. Acyl phosphate + sn-Glycerol 3-phosphate <=> 1-Acyl-sn-glycerol 3-phosphate + Orthophosphate (R12241, EC 2.3.1.275). Catalysed by acyl phosphate:glycerol-3-phosphate acyltransferase: U128_05075.
Phosphatidylglycerophosphate => Phosphatidylglycerol. Phosphatidylglycerophosphate + H2O <=> Phosphatidylglycerol + Orthophosphate (R02029, EC 3.1.3.27). Catalysed by phosphatidylglycerophosphatase A: U128_01150.
CDP-diacylglycerol + Phosphatidylglycerol => Cardiolipin. Phosphatidylglycerol + CDP-diacylglycerol <=> Cardiolipin + CMP (R02030, EC 2.7.8.41). Catalysed by cardiolipin synthase (CMP-forming): U128_04290.

The pathway described above: Glycerophospholipid metabolism - Anaplasma marginale Gypsy Plains
KEGG pathway amp00564
Class: Metabolism > Lipid metabolism

[Modules complete in this genome]
Phosphatidylethanolamine (PE) biosynthesis, PA => PS => PE (M00093)
